BT (cumbof/muODE): L-arginine degradation I (arginase pathway)
Organism: an organism or community that the file does not name
6 reactions and 1 gene.

- H2O + NAD + L-Glutamate5-semialdehyde => 2 H+ + NADH + L-Glutamate in the cytosol. L-Glutamate 5-semialdehyde:NAD+ oxidoreductase (EC 1.2.1.88), encoded by CP092641_1_988.
- 2 H2O + NAD + 1-Pyrroline-5-carboxylate => H+ + NADH + L-Glutamate in the cytosol. (S)-1-pyrroline-5-carboxylate:NAD+ oxidoreductase (EC 1.2.1.88), encoded by CP092641_1_988.
- 2 H2O + NADP + 1-Pyrroline-5-carboxylate => H+ + NADPH + L-Glutamate in the cytosol. (S)-1-pyrroline-5-carboxylate:NADP+ oxidoreductase (EC 1.2.1.88), encoded by CP092641_1_988.
- 2 H2O + NAD + 3-Hydroxy-L-1-pyrroline-5-carboxylate <=> H+ + NADH + 4-Hydroxy-L-glutamate in the cytosol. L-1-Pyrroline-3-hydroxy-5-carboxylate:NAD+ oxidoreductase (EC 1.2.1.88), encoded by CP092641_1_988.
- 2 H2O + NADP + 3-Hydroxy-L-1-pyrroline-5-carboxylate <=> H+ + NADPH + 4-Hydroxy-L-glutamate in the cytosol. L-1-Pyrroline-3-hydroxy-5-carboxylate:NADP+ oxidoreductase (EC 1.2.1.88), encoded by CP092641_1_988.
- 2 H+ + NADH + 4-Hydroxy-L-glutamate <=> H2O + NAD + L-4-Hydroxyglutamatesemialdehyde in the cytosol. L-erythro-4-Hydroxyglutamate:NAD+ oxidoreductase (EC 1.2.1.88), encoded by CP092641_1_988.